A KEGG organism pathway
Organism: Trypanosoma brucei gambiense (Eukaryotes > Protists > Euglenozoa > Kinetoplasts)
Derived from the reference map by orthology, which does not show that the pathway is active here.

Reaction sequence 1:
1) ADP => dADP. dADP + Thioredoxin disulfide + H2O <=> Thioredoxin + ADP (R02017, EC 1.17.4.1). Catalysed by ribonucleoside-diphosphate reductase subunit M1: TbgDal_XI8940; ribonucleoside-diphosphate reductase subunit M2: TbgDal_XI14270, TbgDal_XI14280, TbgDal_XI14290.
2) dADP <=> dATP. ATP + dADP <=> ADP + dATP (R01137, EC 2.7.4.6). Catalysed by nucleoside-diphosphate kinase: TbgDal_IV1630, TbgDal_IX6720, TbgDal_XI18090.
3) New starting compound: GDP => dGDP. dGDP + Thioredoxin disulfide + H2O <=> GDP + Thioredoxin (R02019, EC 1.17.4.1). Catalysed by ribonucleoside-diphosphate reductase subunit M1: TbgDal_XI8940; ribonucleoside-diphosphate reductase subunit M2: TbgDal_XI14270, TbgDal_XI14280, TbgDal_XI14290.
4) dGDP <=> dGTP. ATP + dGDP <=> ADP + dGTP (R01857, EC 2.7.4.6). Catalysed by nucleoside-diphosphate kinase: TbgDal_IV1630, TbgDal_IX6720, TbgDal_XI18090.
5) New starting compound: CDP => dCDP. dCDP + Thioredoxin disulfide + H2O <=> Thioredoxin + CDP (R02024, EC 1.17.4.1). Catalysed by ribonucleoside-diphosphate reductase subunit M1: TbgDal_XI8940; ribonucleoside-diphosphate reductase subunit M2: TbgDal_XI14270, TbgDal_XI14280, TbgDal_XI14290.
6) dCDP <=> dCTP. ATP + dCDP <=> ADP + dCTP (R02326, EC 2.7.4.6). Catalysed by nucleoside-diphosphate kinase: TbgDal_IV1630, TbgDal_IX6720, TbgDal_XI18090.
7) New starting compound: UDP <=> dUDP. dUDP + Thioredoxin disulfide + H2O <=> Thioredoxin + UDP (R02018, EC 1.17.4.1). Catalysed by ribonucleoside-diphosphate reductase subunit M1: TbgDal_XI8940; ribonucleoside-diphosphate reductase subunit M2: TbgDal_XI14270, TbgDal_XI14280, TbgDal_XI14290.
8) dUDP <=> dUTP. ATP + dUDP <=> ADP + dUTP (R02331, EC 2.7.4.6). Catalysed by nucleoside-diphosphate kinase: TbgDal_IV1630, TbgDal_IX6720, TbgDal_XI18090.

Reaction sequence 2:
1) UDP <=> dUDP. Reaction R02018 (TbgDal_XI8940, TbgDal_XI14270, TbgDal_XI14280, TbgDal_XI14290), as in step 7 of reaction sequence 1.
2) dUDP <=> dUTP. Reaction R02331 (TbgDal_IV1630, TbgDal_IX6720, TbgDal_XI18090), as in step 8 of reaction sequence 1.
3) dUTP => dUMP. dUTP + H2O <=> dUMP + Diphosphate (R02100, EC 3.6.1.23). Catalysed by dUTP diphosphatase: TbgDal_VII5940.
4) dUMP => dTMP. dUMP + 5,10-Methylenetetrahydrofolate <=> Dihydrofolate + dTMP (R02101, EC 2.1.1.45). Catalysed by dihydrofolate reductase / thymidylate synthase: TbgDal_VII6360.
5) dTMP => dTDP. ATP + dTMP <=> ADP + dTDP (R02094, EC 2.7.4.9). Catalysed by dTMP kinase: TbgDal_VIII3620.
6) dTDP <=> dTTP. ATP + dTDP <=> ADP + dTTP (R02093, EC 2.7.4.6). Catalysed by nucleoside-diphosphate kinase: TbgDal_IV1630, TbgDal_IX6720, TbgDal_XI18090.

Reaction sequence 3:
1) IMP => Xanthosine 5'-phosphate. IMP + NAD+ + H2O <=> Xanthosine 5'-phosphate + NADH + H+ (R01130, EC 1.1.1.205). Catalysed by IMP dehydrogenase: TbgDal_X19740.
2) Xanthosine 5'-phosphate => GMP. ATP + Xanthosine 5'-phosphate + Ammonia <=> AMP + Diphosphate + GMP (R01230, EC 6.3.5.2). Catalysed by GMP synthase (glutamine-hydrolysing): TbgDal_VII2290. Alternatively: ATP + Xanthosine 5'-phosphate + L-Glutamine + H2O <=> AMP + Diphosphate + GMP + L-Glutamate (R01231, EC 6.3.5.2). Catalysed by GMP synthase (glutamine-hydrolysing): TbgDal_VII2290.
3) GMP <=> GDP. ATP + GMP <=> ADP + GDP (R00332, EC 2.7.4.8). Catalysed by guanylate kinase: TbgDal_X14110, TbgDal_X8310.
4) GDP <=> GTP. ATP + GDP <=> ADP + GTP (R00330, EC 2.7.4.6). Catalysed by nucleoside-diphosphate kinase: TbgDal_IV1630, TbgDal_IX6720, TbgDal_XI18090.

Reaction sequence 4:
1) IMP => N6-(1,2-Dicarboxyethyl)-AMP. GTP + IMP + L-Aspartate <=> GDP + Orthophosphate + N6-(1,2-Dicarboxyethyl)-AMP (R01135, EC 6.3.4.4). Catalysed by adenylosuccinate synthase: TbgDal_XI4160.
2) N6-(1,2-Dicarboxyethyl)-AMP => AMP. N6-(1,2-Dicarboxyethyl)-AMP <=> Fumarate + AMP (R01083, EC 4.3.2.2). Catalysed by adenylosuccinate lyase: TbgDal_IX4120.
3) AMP <=> ADP. ATP + AMP <=> 2 ADP (R00127, EC 2.7.4.3). Catalysed by adenylate kinase: TbgDal_II3970, TbgDal_V5480, TbgDal_X3150, TbgDal_X3170, TbgDal_X6990, TbgDal_X880; adenylate kinase: TbgDal_VI3000.
4) ADP <=> ATP. ATP + NDP <=> ADP + Nucleoside triphosphate (R00331, EC 2.7.4.6). Catalysed by nucleoside-diphosphate kinase: TbgDal_IV1630, TbgDal_IX6720, TbgDal_XI18090.

Reaction sequence 5 (genes listed for only part of it):
1) UMP <=> UDP. Reaction R00158. No gene is listed for this step.
2) UDP <=> UTP. ATP + UDP <=> ADP + UTP (R00156, EC 2.7.4.6). Catalysed by nucleoside-diphosphate kinase: TbgDal_IV1630, TbgDal_IX6720, TbgDal_XI18090.
3) UTP => CTP. ATP + UTP + Ammonia <=> ADP + Orthophosphate + CTP (R00571, EC 6.3.4.2). Catalysed by CTP synthase: TbgDal_I580. Alternatively: ATP + UTP + L-Glutamine + H2O <=> ADP + Orthophosphate + CTP + L-Glutamate (R00573, EC 6.3.4.2). Catalysed by CTP synthase: TbgDal_I580.
4) CTP <=> CDP. ATP + CDP <=> ADP + CTP (R00570, EC 2.7.4.6). Catalysed by nucleoside-diphosphate kinase: TbgDal_IV1630, TbgDal_IX6720, TbgDal_XI18090.

Further reactions:
  AMP => IMP. AMP + H2O <=> IMP + Ammonia (R00181, EC 3.5.4.6). Catalysed by AMP deaminase: TbgDal_IX3860, TbgDal_IX5600, TbgDal_XI17670.
  Guanine => Xanthine. Guanine + H2O <=> Xanthine + Ammonia (R01676, EC 3.5.4.3). Catalysed by guanine deaminase: TbgDal_V6150.
  Adenine <=> AMP. AMP + Diphosphate <=> Adenine + 5-Phospho-alpha-D-ribose 1-diphosphate (R00190, EC 2.4.2.7). Catalysed by adenine phosphoribosyltransferase: TbgDal_VII1780, TbgDal_VII1790.
  Hypoxanthine => IMP. IMP + Diphosphate <=> Hypoxanthine + 5-Phospho-alpha-D-ribose 1-diphosphate (R01132, EC 2.4.2.8). Catalysed by hypoxanthine phosphoribosyltransferase: TbgDal_X1600, TbgDal_X1690.
  GDP => GMP. GDP + H2O <=> GMP + Orthophosphate (R00328, EC 3.6.1.6). Catalysed by ectonucleoside triphosphate diphosphohydrolase 5/6: TbgDal_VII1920.
  GMP => IMP. IMP + Ammonia + NADP+ <=> GMP + NADPH + H+ (R01134, EC 1.7.1.7). Catalysed by GMP reductase: TbgDal_V2930.
  dGMP => Deoxyguanosine. dGMP + H2O <=> Deoxyguanosine + Orthophosphate (R01968, EC 3.1.3.89). Catalysed by 5'-deoxynucleotidase: TbgDal_IX6360.
  Guanine => GMP. GMP + Diphosphate <=> Guanine + 5-Phospho-alpha-D-ribose 1-diphosphate (R01229, EC 2.4.2.8). Catalysed by hypoxanthine phosphoribosyltransferase: TbgDal_X1600, TbgDal_X1690.
  dGMP <=> dGDP. ATP + dGMP <=> ADP + dGDP (R02090, EC 2.7.4.8). Catalysed by guanylate kinase: TbgDal_X14110, TbgDal_X8310.
  Uracil => UMP. UMP + Diphosphate <=> Uracil + 5-Phospho-alpha-D-ribose 1-diphosphate (R00966, EC 2.4.2.9). Catalysed by uracil phosphoribosyltransferase: TbgDal_IV3330.
  Cytidine => Uridine. Cytidine + H2O <=> Uridine + Ammonia (R01878, EC 3.5.4.5). Catalysed by cytidine deaminase: TbgDal_IX1500.
  dUMP => dUDP. ATP + dUMP <=> ADP + dUDP (R02098, EC 2.7.4.9). Catalysed by dTMP kinase: TbgDal_VIII3620.
  dUMP => Deoxyuridine. dUMP + H2O <=> Deoxyuridine + Orthophosphate (R02102, EC 3.1.3.89). Catalysed by 5'-deoxynucleotidase: TbgDal_IX6360.
  Deoxyuridine => dUMP. ATP + Deoxyuridine <=> ADP + dUMP (R02099, EC 2.7.1.21). Catalysed by thymidine kinase: TbgDal_X960.
  dCMP => Deoxycytidine. dCMP + H2O <=> Deoxycytidine + Orthophosphate (R01664, EC 3.1.3.89). Catalysed by 5'-deoxynucleotidase: TbgDal_IX6360.
  Deoxycytidine => Deoxyuridine. Deoxycytidine + H2O <=> Deoxyuridine + Ammonia (R02485, EC 3.5.4.5). Catalysed by cytidine deaminase: TbgDal_IX1500.
  dTMP => Thymidine. dTMP + H2O <=> Thymidine + Orthophosphate (R01569, EC 3.1.3.89). Catalysed by 5'-deoxynucleotidase: TbgDal_IX6360.
  Thymidine => dTMP. ATP + Thymidine <=> ADP + dTMP (R01567, EC 2.7.1.21). Catalysed by thymidine kinase: TbgDal_X960.
  Inosine => Hypoxanthine. Inosine + H2O <=> Hypoxanthine + D-Ribose (R01770, EC 3.2.2.1). Catalysed by purine nucleosidase: TbgDal_III3040.
  Adenosine <=> AMP. ATP + Adenosine <=> ADP + AMP (R00185, EC 2.7.1.20). Catalysed by adenosine kinase: TbgDal_VI2110, TbgDal_VI2120.
  Adenosine => Adenine. Adenosine + H2O <=> Adenine + D-Ribose (R01245, EC 3.2.2.1). Catalysed by purine nucleosidase: TbgDal_III3040.
  Xanthine => Xanthosine 5'-phosphate. Xanthosine 5'-phosphate + Diphosphate <=> Xanthine + 5-Phospho-alpha-D-ribose 1-diphosphate (R02142, EC 2.4.2.8). Catalysed by hypoxanthine phosphoribosyltransferase: TbgDal_X1600, TbgDal_X1690.
  Xanthosine => Xanthine. Xanthosine + H2O <=> Xanthine + D-Ribose (R02143, EC 3.2.2.1). Catalysed by purine nucleosidase: TbgDal_III3040.
  Guanosine => Guanine. Guanosine + H2O <=> Guanine + D-Ribose (R01677, EC 3.2.2.1). Catalysed by purine nucleosidase: TbgDal_III3040.
  XTP => Xanthosine 5'-phosphate. XTP + H2O <=> Xanthosine 5'-phosphate + Diphosphate (R02720, EC 3.6.1.66). Catalysed by XTP/dITP diphosphohydrolase: TbgDal_X12190.
  dIDP <=> dITP. ATP + dIDP <=> ADP + dITP (R03530, EC 2.7.4.6). Catalysed by nucleoside-diphosphate kinase: TbgDal_IV1630, TbgDal_IX6720, TbgDal_XI18090.
  dITP => 2'-Deoxyinosine 5'-phosphate. dITP + H2O <=> 2'-Deoxyinosine 5'-phosphate + Diphosphate (R03531, EC 3.6.1.66). Catalysed by XTP/dITP diphosphohydrolase: TbgDal_X12190.
  2'-Deoxyinosine 5'-phosphate => Deoxyinosine. 2'-Deoxyinosine 5'-phosphate + H2O <=> Deoxyinosine + Orthophosphate (R12958, EC 3.1.3.89). Catalysed by 5'-deoxynucleotidase: TbgDal_IX6360.
  IDP <=> ITP. ATP + IDP <=> ADP + ITP (R00722, EC 2.7.4.6). Catalysed by nucleoside-diphosphate kinase: TbgDal_IV1630, TbgDal_IX6720, TbgDal_XI18090.
  IDP => IMP. IDP + H2O <=> IMP + Orthophosphate (R00961, EC 3.6.1.6). Catalysed by ectonucleoside triphosphate diphosphohydrolase 5/6: TbgDal_VII1920.
  dAMP <=> dADP. ATP + dAMP <=> ADP + dADP (R01547, EC 2.7.4.3). Catalysed by adenylate kinase: TbgDal_II3970, TbgDal_V5480, TbgDal_X3150, TbgDal_X3170, TbgDal_X6990, TbgDal_X880; adenylate kinase: TbgDal_VI3000.
  dAMP => Deoxyadenosine. dAMP + H2O <=> Deoxyadenosine + Orthophosphate (R02088, EC 3.1.3.89). Catalysed by 5'-deoxynucleotidase: TbgDal_IX6360.

The pathway described above: Nucleotide metabolism - Trypanosoma brucei gambiense
KEGG pathway tbg01232
Class: Pathway map

Modules complete in this genome:
  Adenine ribonucleotide biosynthesis, IMP => ADP,ATP (M00049)
  Guanine ribonucleotide biosynthesis, IMP => GDP,GTP (M00050)
  Deoxyribonucleotide biosynthesis, ADP/GDP/CDP/UDP => dATP/dGTP/dCTP/dUTP (M00053)
  Pyrimidine deoxyribonucleotide biosynthesis, UDP => dTTP (M00938)
